One subsystem of SRR9222324.asm1 (Gibbons-Lab/2021_microbiome_course_data), a genome-scale metabolic model of an organism or community that the file does not name: 5 reactions and 4 genes.
The model file names no subsystems; reactions are grouped by the subsystem or pathway that their identifiers have in BiGG, VMH, KEGG or MetaCyc, so a group may be only a fragment of its pathway.

1. Fatty acid  CoA ligase  hexadecanoate, EC 6.2.1.3
   ATP + CoA + Hexadecanoate (n-C16:0) → AMP + Palmitoyl-CoA (n-C16:0CoA) + Diphosphate  (cytosol)
   Genes: k141_39_304 or k141_39_417 or k141_39_57 or k141_39_98

2. Fatty acid  CoA ligase  hexadecenoate
   ATP + CoA + Hexadecenoate (n-C16:1) → AMP + Hexadecenoyl-CoA (n-C16:1CoA) + Diphosphate  (cytosol)
   Genes: k141_39_304 or k141_39_57 or k141_39_98

3. Fatty acid  CoA ligase  octadecanoate, EC 6.2.1.3
   ATP + CoA + Octadecanoate (n-C18:0) → AMP + Diphosphate + Stearoyl-CoA (n-C18:0CoA)  (cytosol)
   Genes: k141_39_57 or k141_39_98

4. Fatty acid  CoA ligase  octadecenoate
   ATP + CoA + Octadecenoate (n-C18:1) → AMP + Octadecenoyl-CoA (n-C18:1CoA) + Diphosphate  (cytosol)
   Genes: k141_39_304 or k141_39_57 or k141_39_98

5. Fatty-acid--CoA ligase (octanoate), EC 6.2.1.3
   ATP + CoA + Octanoate (n-C8:0) → AMP + Octanoyl-CoA (n-C8:0CoA) + Diphosphate  (cytosol)
   Genes: k141_39_417 or k141_39_57 or k141_39_98

Subsystem: Fatty acid activation